Cardiolipin Biosynthesis CL(i-12:0/i-12:0/a-13:0/i-24:0) (SMP0051097, PW052005)

Organism: Homo sapiens
Category: Metabolite Pathway / Disease

Description
Cardiolipin (CL) is an important component of the inner mitochondrial membrane where it constitutes about 20% of the total lipid composition. It is essential for the optimal function of numerous enzymes that are involved in mitochondrial energy metabolism. (Wikipedia) Cardiolipin biosynthesis occurs mainly in the mitochondria, but there also exists an alternative synthesis route for CDP-diacylglycerol that takes place in the endoplasmic reticulum. This second route may supplement this pathway. All membrane-localized enzymes are coloured dark green in the image. First, dihydroxyacetone phosphate (or glycerone phosphate) from glycolysis is used by the cytosolic enzyme glycerol-3-phosphate dehydrogenase [NAD(+)] to synthesize sn-glycerol 3-phosphate. Second, the mitochondrial outer membrane enzyme glycerol-3-phosphate acyltransferase esterifies an acyl-group to the sn-1 position of sn-glycerol 3-phosphate to form 1-acyl-sn-glycerol 3-phosphate (lysophosphatidic acid or LPA). Third, the enzyme 1-acyl-sn-glycerol-3-phosphate acyltransferase converts LPA into phosphatidic acid (PA or 1,2-diacyl-sn-glycerol 3-phosphate) by esterifying an acyl-group to the sn-2 position of the glycerol backbone. PA is then transferred to the inner mitochondrial membrane to continue cardiolipin synthesis. Fourth, magnesium-dependent phosphatidate cytidylyltransferase catalyzes the conversion of PA into CDP-diacylglycerol. Fifth, CDP-diacylglycerol--glycerol-3-phosphate 3-phosphatidyltransferase synthesizes phosphatidylglycerophosphate (PGP). Sixth, phosphatidylglycerophosphatase and protein-tyrosine phosphatase dephosphorylates PGP to form phosphatidylglycerol (PG). Last, cardiolipin synthase catalyzes the synthesis of cardiolipin by transferring a phosphatidyl group from a second CDP-diacylglycerol to PG. It requires a divalent metal cation cofactor. Newly synthesized cardiolipins undergo remodeling, a process carried out by the enzyme tafazzin. A mutated tafazzin gene disrupts this post-synthetic remodeling and causes Barth syndrome (BTHS), an X-linked human disease (PMID: 16973164). BTHS patients seem to lack acyl specificity and consequently, many potential cardiolipin species can exist (PMID: 16226238).

Steps
1. NADH + Dihydroxyacetone phosphate + Hydrogen Ion => NAD + Glycerol 3-phosphate; catalysed by Glycerol-3-phosphate dehydrogenase [NAD(+)], cytoplasmic (GPD1)
2. Isododecanoyl-CoA + Glycerol 3-phosphate => Coenzyme A + LPA(i-12:0/0:0); catalysed by Glycerol-3-phosphate acyltransferase 1, mitochondrial (GPAM)
3. LPA(i-12:0/0:0) + Isododecanoyl-CoA => Coenzyme A + PA(i-12:0/i-12:0); catalysed by 1-acyl-sn-glycerol-3-phosphate acyltransferase epsilon (AGPAT5)
4. PA(i-12:0/i-12:0) + Cytidine triphosphate => Pyrophosphate + CDP-DG(i-12:0/i-12:0); catalysed by Phosphatidate cytidylyltransferase 2 (CDS2); EC 2.7.7.41
5. CDP-DG(i-12:0/i-12:0) + Glycerol 3-phosphate => Cytidine monophosphate + PGP(i-12:0/i-12:0); catalysed by CDP-diacylglycerol--glycerol-3-phosphate 3-phosphatidyltransferase, mitochondrial (PGS1); EC 2.7.8.5
6. Water + PGP(i-12:0/i-12:0) => PG(i-12:0/i-12:0) + Phosphate; catalysed by Phosphatidylglycerophosphatase and protein-tyrosine phosphatase 1 (PTPMT1)
7. PG(i-12:0/i-12:0) + CDP-DG(a-13:0/i-24:0) => Cytidine monophosphate + CL(i-12:0/i-12:0/a-13:0/i-24:0); catalysed by Cardiolipin synthase (CRLS1)

Linked pathways
Glycolysis via Dihydroxyacetone phosphate

Proteins
Phosphatidate cytidylyltransferase 2 (CDS2, O95674); Cardiolipin synthase (CRLS1, Q9UJA2); CDP-diacylglycerol--glycerol-3-phosphate 3-phosphatidyltransferase, mitochondrial (PGS1, Q32NB8); Glycerol-3-phosphate acyltransferase 1, mitochondrial (GPAM, Q9HCL2); Glycerol-3-phosphate dehydrogenase [NAD(+)], cytoplasmic (GPD1, P21695); Phosphatidylglycerophosphatase and protein-tyrosine phosphatase 1 (PTPMT1, Q8WUK0); 1-acyl-sn-glycerol-3-phosphate acyltransferase epsilon (AGPAT5, Q9NUQ2)

Metabolites
CDP-DG(a-13:0/i-24:0); CDP-DG(i-12:0/i-12:0); CL(i-12:0/i-12:0/a-13:0/i-24:0); Coenzyme A; Cytidine monophosphate; Cytidine triphosphate; Dihydroxyacetone phosphate; Glycerol 3-phosphate; Hydrogen Ion; Isododecanoyl-CoA; LPA(i-12:0/0:0); NAD; NADH; PA(i-12:0/i-12:0); PG(i-12:0/i-12:0); PGP(i-12:0/i-12:0); Phosphate; Pyrophosphate; Water

References
PMID 16678169, PMID 21173190, PMID 22409430, PMID 18238778, PMID 16460752, PMID 24549054, PMID 7772607, PMID 14702039, PMID 17974005